1380768.3 (emmamglass/Bacterial_Pathogens_GENRE_Database): Streptomycin biosynthesis
Organism: Campylobacter jejuni subsp. jejuni 00-2538
4 reactions and 4 genes.
The model file names no subsystems; reactions are grouped by the subsystem or pathway that their identifiers have in BiGG, VMH, KEGG or MetaCyc, so a group may be only a fragment of its pathway.
Gene identifiers with a prefix, such as tcx:Tcr_1462, appear to be sequence matches in KEGG and can belong to other species.

1. Dtdp-Glucose 4,6-Dehydratase, EC 4.2.1.46
   dTDPglucose → dTDP-4-oxo-6-deoxy-D-glucose + H2O  (cytosol)
   Genes: tcx:Tcr_1462

2. dTDP-4-dehydro-6-deoxy-D-glucose 3,5-epimerase, EC 5.1.3.13
   dTDP-4-oxo-6-deoxy-D-glucose ⇌ dTDP-4-oxo-L-rhamnose  (cytosol)
   Genes: cje:Cj1430c

3. Myo-Inositol-1(Or 4)-Monophosphatase, EC 3.1.3.25
   Inositol 3-phosphate + H2O → Phosphate + L-Inositol  (cytosol)
   Genes: cje:Cj0128c

4. myo-Inositol:NAD+ 2-oxidoreductase, EC 1.1.1.18
   L-Inositol + NAD ⇌ 2-Inosose + NADH + H+  (cytosol)
   Genes: cspf:CSF_1180

Genes: tcx:Tcr_1462, cspf:CSF_1180, cje:Cj0128c, cje:Cj1430c